iCW773_uniprot (tibbdc/ecCGL1): Cell Envelope Biosynthesis
Organism: Corynebacterium glutamicum ATCC 13032
106 reactions and 37 genes.
The model file names no subsystems; reactions are grouped by the subsystem or pathway that their identifiers have in BiGG, VMH, KEGG or MetaCyc, so a group may be only a fragment of its pathway.

1. 3-oxoacyl-[acyl-carrier-protein] reductase (n-C4:0) (3OAR40), EC 1.1.1.100
   Acetoacetyl-ACP + H+ + NADPH <=> (3R)-3-Hydroxyacyl-[acyl-carrier protein] + NADP+  (cytosol)
   Genes: cg0344 and cg0852

2. 3-hydroxyacyl-[acyl-carrier-protein] dehydratase (n-C4:0) (3HAD40), EC 4.2.1.58
   (3R)-3-Hydroxyacyl-[acyl-carrier protein] => But-2-enoyl-[acyl-carrier protein] + H2O  (cytosol)
   Genes: cg0347

3. enoyl-[acyl-carrier-protein] reductase (NADH) (n-C4:0) (EAR40x), EC 1.3.1.9
   But-2-enoyl-[acyl-carrier protein] + H+ + NADH => Butyryl-ACP (n-C4:0ACP) + NAD+  (cytosol)
   Genes: cg0825

4. 3-oxoacyl-[acyl-carrier-protein] synthase (n-C6:0) (3OAS60), EC 2.3.1.41
   Butyryl-ACP (n-C4:0ACP) + H+ + Malonyl-[acyl-carrier protein] => 3-Oxohexanoyl-[acyl-carrier protein] + acyl carrier protein + CO2  (cytosol)
   Genes: acpS or cg2969 or cg3179

5. 3-oxoacyl-[acyl-carrier-protein] reductase (n-C6:0) (3OAR60), EC 1.1.1.100
   3-Oxohexanoyl-[acyl-carrier protein] + H+ + NADPH <=> (R)-3-Hydroxyhexanoyl-[acyl-carrier protein] + NADP+  (cytosol)
   Genes: cg0344 and cg0852

6. 3-hydroxyacyl-[acyl-carrier-protein] dehydratase (n-C6:0) (3HAD60), EC 2.3.1.85
   (R)-3-Hydroxyhexanoyl-[acyl-carrier protein] => H2O + trans-Hex-2-enoyl-[acyl-carrier protein]  (cytosol)
   Genes: cg0347

7. enoyl-[acyl-carrier-protein] reductase (NADH) (n-C6:0) (EAR60x), EC 1.3.1.9
   H+ + NADH + trans-Hex-2-enoyl-[acyl-carrier protein] => Hexanoyl-ACP (n-C6:0ACP) + NAD+  (cytosol)
   Genes: cg0825

8. 3-oxoacyl-[acyl-carrier-protein] synthase (n-C8:0) (3OAS80), EC 2.3.1.86
   H+ + Hexanoyl-ACP (n-C6:0ACP) + Malonyl-[acyl-carrier protein] => 3-Oxooctanoyl-[acyl-carrier protein] + acyl carrier protein + CO2  (cytosol)
   Genes: acpS or cg2969 or cg3179

9. 3-oxoacyl-[acyl-carrier-protein] reductase (n-C8:0) (3OAR80), EC 1.1.1.100
   3-Oxooctanoyl-[acyl-carrier protein] + H+ + NADPH <=> (R)-3-Hydroxyoctanoyl-[acyl-carrier protein] + NADP+  (cytosol)
   Genes: cg0344 and cg0852

10. 3-hydroxyacyl-[acyl-carrier-protein] dehydratase (n-C8:0) (3HAD80), EC 2.3.1.85
   (R)-3-Hydroxyoctanoyl-[acyl-carrier protein] => H2O + trans-Oct-2-enoyl-[acyl-carrier protein]  (cytosol)
   Genes: cg0347

11. enoyl-[acyl-carrier-protein] reductase (NADH) (n-C8:0) (EAR80x), EC 1.3.1.9
   H+ + NADH + trans-Oct-2-enoyl-[acyl-carrier protein] => NAD+ + Octanoyl-ACP (n-C8:0ACP)  (cytosol)
   Genes: cg0825

12. 3-oxoacyl-[acyl-carrier-protein] synthase (n-C10:0) (3OAS100), EC 2.3.1.41
   H+ + Malonyl-[acyl-carrier protein] + Octanoyl-ACP (n-C8:0ACP) => 3-Oxodecanoyl-[acyl-carrier protein] + acyl carrier protein + CO2  (cytosol)
   Genes: acpS or cg2969 or cg3179

13. 3-oxoacyl-[acyl-carrier-protein] reductase (n-C10:0) (3OAR100), EC 1.1.1.100
   3-Oxodecanoyl-[acyl-carrier protein] + H+ + NADPH <=> (R)-3-Hydroxydecanoyl-[acyl-carrier protein] + NADP+  (cytosol)
   Genes: cg0344 and cg0852

14. 3-hydroxyacyl-[acyl-carrier-protein] dehydratase (n-C10:0) (3HAD100), EC 2.3.1.85
   (R)-3-Hydroxydecanoyl-[acyl-carrier protein] => H2O + trans-Dec-2-enoyl-[acyl-carrier protein]  (cytosol)
   Genes: cg0347

15. enoyl-[acyl-carrier-protein] reductase (NADH) (n-C10:0) (EAR100x), EC 1.3.1.9
   H+ + NADH + trans-Dec-2-enoyl-[acyl-carrier protein] => Decanoyl-ACP (n-C10:0ACP) + NAD+  (cytosol)
   Genes: cg0825

16. 3-oxoacyl-[acyl-carrier-protein] synthase (n-C12:0) (3OAS120), EC 2.3.1.41
   Decanoyl-ACP (n-C10:0ACP) + H+ + Malonyl-[acyl-carrier protein] => 3-Oxododecanoyl-[acyl-carrier protein] + acyl carrier protein + CO2  (cytosol)
   Genes: acpS or cg2969 or cg3179

17. 3-oxoacyl-[acyl-carrier-protein] reductase (n-C12:0) (3OAR120), EC 1.1.1.100
   3-Oxododecanoyl-[acyl-carrier protein] + H+ + NADPH <=> (R)-3-Hydroxydodecanoyl-[acyl-carrier protein] + NADP+  (cytosol)
   Genes: cg0344 and cg0852

18. 3-hydroxyacyl-[acyl-carrier-protein] dehydratase (n-C12:0) (3HAD120), EC 2.3.1.85
   (R)-3-Hydroxydodecanoyl-[acyl-carrier protein] => H2O + trans-Dodec-2-enoyl-[acyl-carrier protein]  (cytosol)
   Genes: cg0347

19. enoyl-[acyl-carrier-protein] reductase (NADH) (n-C12:0) (EAR120x), EC 1.3.1.9
   H+ + NADH + trans-Dodec-2-enoyl-[acyl-carrier protein] => Dodecanoyl-ACP (n-C12:0ACP) + NAD+  (cytosol)
   Genes: cg0825

20. 3-oxoacyl-[acyl-carrier-protein] synthase (n-C14:0) (3OAS140), EC 2.3.1.41
   Dodecanoyl-ACP (n-C12:0ACP) + H+ + Malonyl-[acyl-carrier protein] => 3-Oxotetradecanoyl-[acyl-carrier protein] + acyl carrier protein + CO2  (cytosol)
   Genes: acpS or cg2969 or cg3179

21. 3-oxoacyl-[acyl-carrier-protein] reductase (n-C14:0) (3OAR140), EC 1.1.1.100
   3-Oxotetradecanoyl-[acyl-carrier protein] + H+ + NADPH <=> (R)-3-Hydroxytetradecanoyl-[acyl-carrier protein] + NADP+  (cytosol)
   Genes: cg0344 and cg0852

22. 3-hydroxyacyl-[acyl-carrier-protein] dehydratase (n-C14:0) (3HAD140), EC 2.3.1.85
   (R)-3-Hydroxytetradecanoyl-[acyl-carrier protein] => H2O + trans-Tetradec-2-enoyl-[acyl-carrier protein]  (cytosol)
   Genes: cg0347

23. enoyl-[acyl-carrier-protein] reductase (NADH) (n-C14:0) (EAR140x), EC 1.3.1.9
   H+ + NADH + trans-Tetradec-2-enoyl-[acyl-carrier protein] => Myristoyl-ACP (n-C14:0ACP) + NAD+  (cytosol)
   Genes: cg0825

24. 3-oxoacyl-[acyl-carrier-protein] synthase (n-C16:0) (3OAS160), EC 2.3.1.86
   H+ + Malonyl-[acyl-carrier protein] + Myristoyl-ACP (n-C14:0ACP) => 3-Oxohexadecanoyl-[acyl-carrier protein] + acyl carrier protein + CO2  (cytosol)
   Genes: acpS or cg2969 or cg3179

25. 3-oxoacyl-[acyl-carrier-protein] reductase (n-C16:0) (3OAR160), EC 1.1.1.100
   3-Oxohexadecanoyl-[acyl-carrier protein] + H+ + NADPH <=> R-3-hydroxypalmitoyl-[acyl-carrier protein] + NADP+  (cytosol)
   Genes: cg0344 and cg0852

26. 3-hydroxyacyl-[acyl-carrier-protein] dehydratase (n-C16:0) (3HAD160), EC 2.3.1.85
   R-3-hydroxypalmitoyl-[acyl-carrier protein] => H2O + trans-Hexadec-2-enoyl-[acyl-carrier protein]  (cytosol)
   Genes: cg0347

27. enoyl-[acyl-carrier-protein] reductase (NADH) (n-C16:0) (EAR160x), EC 1.3.1.9
   H+ + NADH + trans-Hexadec-2-enoyl-[acyl-carrier protein] => NAD+ + Palmitoyl-ACP (n-C16:0ACP)  (cytosol)
   Genes: cg0825

28. 3-oxoacyl-[acyl-carrier-protein] synthase (n-C18:0) (3OAS180), EC 2.3.1.41
   H+ + Malonyl-[acyl-carrier protein] + Palmitoyl-ACP (n-C16:0ACP) => 3-Oxooctadecanoyl-[acyl-carrier protein] + acyl carrier protein + CO2  (cytosol)
   Genes: acpS or cg2969 or cg3179

29. 3-oxoacyl-[acyl-carrier-protein] reductase (n-C18:0) (3OAR180), EC 1.1.1.100
   3-Oxooctadecanoyl-[acyl-carrier protein] + H+ + NADPH <=> (R)-3-Hydroxyoctadecanoyl-[acyl-carrier protein] + NADP+  (cytosol)
   Genes: cg0344 and cg0852

30. 3-hydroxyacyl-[acyl-carrier-protein] dehydratase (n-C18:0) (3HAD180), EC 2.3.1.85
   (R)-3-Hydroxyoctadecanoyl-[acyl-carrier protein] => H2O + trans-octadec-2-enoyl-[acyl-carrier protein]  (cytosol)
   Genes: cg0347

31. enoyl-[acyl-carrier-protein] reductase (NADH) (n-C18:0) (EAR180x), EC 1.3.1.9
   H+ + NADH + trans-octadec-2-enoyl-[acyl-carrier protein] => NAD+ + Octadecanoyl-ACP (n-C18:0ACP)  (cytosol)
   Genes: cg0825

32. enoyl-[acyl-carrier-protein] reductase (NADPH) (n-C18:0) (EAR180y), EC 1.3.1.10
   H+ + NADPH + trans-octadec-2-enoyl-[acyl-carrier protein] => NADP+ + Octadecanoyl-ACP (n-C18:0ACP)  (cytosol)
   Genes: cg0825

33. acyl-[acyl-carrier-protein] synthetase (n-C14:0) (AACPS1), EC 6.2.1.20
   acyl carrier protein + ATP + tetradecanoate (n-C14:0) => AMP + Myristoyl-ACP (n-C14:0ACP) + Diphosphate  (cytosol)
   Genes: acpS or cg2969 or cg3179

34. fatty-acyl-ACP hydrolase (FA140ACPHi), EC 3.1.2.14
   H2O + Myristoyl-ACP (n-C14:0ACP) => acyl carrier protein + H+ + tetradecanoate (n-C14:0)  (cytosol)
   Genes: cg2472 or cg0358

35. acyl-[acyl-carrier-protein] synthetase  (n-C14:1) (AACPS2), EC 6.2.1.20
   acyl carrier protein + ATP + tetradecenoate (n-C14:1) => AMP + Diphosphate + cis-tetradec-7-enoyl-[acyl-carrier protein] (n-C14:1)  (cytosol)
   Genes: acpS or cg2969 or cg3179

36. 3-oxoacyl-[acyl-carrier-protein] synthase (n-C16:1) (3OAS161), EC 2.3.1.41
   H+ + Malonyl-[acyl-carrier protein] + cis-tetradec-7-enoyl-[acyl-carrier protein] (n-C14:1) => 3-oxo-cis-palm-9-eoyl-[acyl-carrier protein] + acyl carrier protein + CO2  (cytosol)
   Genes: acpS or cg2969 or cg3179

37. 3-oxoacyl-[acyl-carrier-protein] reductase (n-C16:1) (3OAR161), EC 1.1.1.100
   3-oxo-cis-palm-9-eoyl-[acyl-carrier protein] + H+ + NADPH => (R)-3-hydroxy-cis-palm-9-eoyl-[acyl-carrier protein] + NADP+  (cytosol)
   Genes: cg0344 and cg0852

38. 3-hydroxyacyl-[acyl-carrier-protein] dehydratase (n-C16:1) (3HAD161), EC 2.3.1.85
   (R)-3-hydroxy-cis-palm-9-eoyl-[acyl-carrier protein] => H2O + trans-3-cis-9-palmitoleoyl-[acyl-carrier protein]  (cytosol)
   Genes: cg0347

39. enoyl-[acyl-carrier-protein] reductase (NADH) (n-C16:1) (EAR161x), EC 1.3.1.9
   H+ + NADH + trans-3-cis-9-palmitoleoyl-[acyl-carrier protein] => cis-hexadec-9-enoyl-[acyl-carrier protein] (n-C16:1) + NAD+  (cytosol)
   Genes: cg0825

40. 3-oxoacyl-[acyl-carrier-protein] synthase (n-C18:1) (3OAS181), EC 2.3.1.179
   H+ + cis-hexadec-9-enoyl-[acyl-carrier protein] (n-C16:1) + Malonyl-[acyl-carrier protein] => 3-oxo-cis-vacc-11-enoyl-[acyl-carrier protein] + acyl carrier protein + CO2  (cytosol)
   Genes: acpS or cg2969 or cg3179

41. 3-oxoacyl-[acyl-carrier-protein] reductase (n-C18:1) (3OAR181), EC 1.1.1.100
   3-oxo-cis-vacc-11-enoyl-[acyl-carrier protein] + H+ + NADPH => (R)-3-hydroxy-cis-vacc-11-enoyl-[acyl-carrier protein] + NADP+  (cytosol)
   Genes: cg0344 and cg0852

42. 3-hydroxyacyl-[acyl-carrier-protein] dehydratase (n-C18:1) (3HAD181), EC 2.3.1.85
   (R)-3-hydroxy-cis-vacc-11-enoyl-[acyl-carrier protein] => H2O + trans-3-cis-11-vacceoyl-[acyl-carrier protein]  (cytosol)
   Genes: cg0347

43. enoyl-[acyl-carrier-protein] reductase (NADH) (n-C18:1) (EAR181x), EC 1.3.1.9
   H+ + NADH + trans-3-cis-11-vacceoyl-[acyl-carrier protein] => NAD+ + cis-octadec-11-enoyl-[acyl-carrier protein] (n-C18:1)  (cytosol)
   Genes: cg0825

44. enoyl-[acyl-carrier-protein] reductase (NADPH) (n-C18:1) (EAR181y), EC 1.3.1.10
   H+ + NADPH + trans-3-cis-11-vacceoyl-[acyl-carrier protein] => NADP+ + cis-octadec-11-enoyl-[acyl-carrier protein] (n-C18:1)  (cytosol)
   Genes: cg0825

45. acyl-[acyl-carrier-protein] synthetase  (n-C16:0) (AACPS3), EC 6.2.1.20
   acyl carrier protein + ATP + Hexadecanoate (n-C16:0) => AMP + Palmitoyl-ACP (n-C16:0ACP) + Diphosphate  (cytosol)
   Genes: acpS or cg2969 or cg3179

46. fatty-acyl-ACP hydrolase (FA160ACPHi), EC 3.1.2.14
   H2O + Palmitoyl-ACP (n-C16:0ACP) => acyl carrier protein + H+ + Hexadecanoate (n-C16:0)  (cytosol)
   Genes: cg2472 or cg0358

47. acyl-[acyl-carrier-protein] synthetase  (n-C16:1) (AACPS4)
   acyl carrier protein + ATP + Hexadecenoate (n-C16:1) => AMP + cis-hexadec-9-enoyl-[acyl-carrier protein] (n-C16:1) + Diphosphate  (cytosol)
   Genes: acpS or cg2969 or cg3179

48. fatty-acyl-ACP hydrolase (FA161ACPHi), EC 3.1.2.14
   H2O + cis-hexadec-9-enoyl-[acyl-carrier protein] (n-C16:1) => acyl carrier protein + H+ + Hexadecenoate (n-C16:1)  (cytosol)
   Genes: cg2472 or cg0358

49. acyl-[acyl-carrier-protein] synthetase  (n-C18:1) (AACPS5)
   acyl carrier protein + ATP + octadecenoate (n-C18:1) => AMP + cis-octadec-11-enoyl-[acyl-carrier protein] (n-C18:1) + Diphosphate  (cytosol)
   Genes: acpS or cg2969 or cg3179

50. acyl-[acyl-carrier-protein] synthetase  (n-C18:0) (AACPS6), EC 6.2.1.20
   acyl carrier protein + ATP + octadecanoate (n-C18:0) => AMP + Octadecanoyl-ACP (n-C18:0ACP) + Diphosphate  (cytosol)
   Genes: acpS or cg2969 or cg3179

51. acyl-[acyl-carrier-protein] synthetase  (n-C12:0) (AACPS7), EC 6.2.1.
   acyl carrier protein + ATP + Dodecanoate (n-C12:0) => AMP + Dodecanoyl-ACP (n-C12:0ACP) + Diphosphate  (cytosol)
   Genes: acpS or cg2969 or cg3179

52. fatty-acyl-ACP hydrolase (FA120ACPHi), EC 3.1.2.14
   Dodecanoyl-ACP (n-C12:0ACP) + H2O => acyl carrier protein + Dodecanoate (n-C12:0) + H+  (cytosol)
   Genes: cg2472 or cg0358

53. acyl-[acyl-carrier-protein] synthetase  (n-C10:0) (AACPS8), EC 6.2.1.20
   acyl carrier protein + ATP + Decanoate (n-C10:0) => AMP + Decanoyl-ACP (n-C10:0ACP) + Diphosphate  (cytosol)
   Genes: acpS or cg2969 or cg3179

54. fatty-acyl-ACP hydrolase (FA100ACPHi), EC 3.1.2.14
   Decanoyl-ACP (n-C10:0ACP) + H2O => acyl carrier protein + Decanoate (n-C10:0) + H+  (cytosol)
   Genes: cg2472 or cg0358

55. acyl-[acyl-carrier-protein] synthetase  (n-C8:0) (AACPS9), EC 6.2.1.20
   acyl carrier protein + ATP + octanoate (n-C8:0) => AMP + Octanoyl-ACP (n-C8:0ACP) + Diphosphate  (cytosol)
   Genes: acpS or cg2969 or cg3179

56. fatty-acyl-ACP hydrolase (FA80ACPHi), EC 3.1.2.14
   H2O + Octanoyl-ACP (n-C8:0ACP) => acyl carrier protein + H+ + octanoate (n-C8:0)  (cytosol)
   Genes: cg2472 or cg0358

57. enoyl-[acyl-carrier-protein] reductase (NADPH) (n-C16:1) (EAR161y), EC 1.3.1.10
   H+ + NADPH + trans-3-cis-9-palmitoleoyl-[acyl-carrier protein] => cis-hexadec-9-enoyl-[acyl-carrier protein] (n-C16:1) + NADP+  (cytosol)
   Genes: cg0825

58. fatty-acyl-ACP hydrolase (FA141ACPHi), EC 3.1.2.14
   H2O + cis-tetradec-7-enoyl-[acyl-carrier protein] (n-C14:1) => acyl carrier protein + H+ + tetradecenoate (n-C14:1)  (cytosol)
   Genes: cg2472 or cg0358

59. enoyl-[acyl-carrier-protein] reductase (NADPH) (n-C16:0) (EAR160y), EC 1.3.1.10
   H+ + NADPH + trans-Hexadec-2-enoyl-[acyl-carrier protein] => NADP+ + Palmitoyl-ACP (n-C16:0ACP)  (cytosol)
   Genes: cg0825

60. enoyl-[acyl-carrier-protein] reductase (NADPH) (n-C14:0) (EAR140y), EC 1.3.1.10
   H+ + NADPH + trans-Tetradec-2-enoyl-[acyl-carrier protein] => Myristoyl-ACP (n-C14:0ACP) + NADP+  (cytosol)
   Genes: cg0825

61. enoyl-[acyl-carrier-protein] reductase (NADPH) (n-C12:0) (EAR120y), EC 1.3.1.10
   H+ + NADPH + trans-Dodec-2-enoyl-[acyl-carrier protein] => Dodecanoyl-ACP (n-C12:0ACP) + NADP+  (cytosol)
   Genes: cg0825

62. enoyl-[acyl-carrier-protein] reductase (NADPH) (n-C10:0) (EAR100y), EC 1.3.1.10
   H+ + NADPH + trans-Dec-2-enoyl-[acyl-carrier protein] => Decanoyl-ACP (n-C10:0ACP) + NADP+  (cytosol)
   Genes: cg0825

63. trans-2-decenoyl-ACP isomerase (T2DECAI)
   trans-Dec-2-enoyl-[acyl-carrier protein] <=> cis-dec-3-enoyl-[acyl-carrier protein] (n-C10:1)  (cytosol)

64. 3-oxoacyl-[acyl-carrier-protein] synthase (n-C12:1) (3OAS121), EC 2.3.1.41
   cis-dec-3-enoyl-[acyl-carrier protein] (n-C10:1) + H+ + Malonyl-[acyl-carrier protein] => 3-oxo-cis-dodec-5-enoyl-[acyl-carrier protein] + acyl carrier protein + CO2  (cytosol)
   Genes: acpS or cg2969 or cg3179

65. 3-oxoacyl-[acyl-carrier-protein] reductase (n-C12:1) (3OAR121), EC 1.1.1.100
   3-oxo-cis-dodec-5-enoyl-[acyl-carrier protein] + H+ + NADPH => (R)-3-hydroxy-cis-dodec-5-enoyl-[acyl-carrier protein] + NADP+  (cytosol)
   Genes: cg0344 and cg0852

66. 3-hydroxyacyl-[acyl-carrier-protein] dehydratase (n-C12:1) (3HAD121), EC 2.3.1.85
   (R)-3-hydroxy-cis-dodec-5-enoyl-[acyl-carrier protein] => H2O + trans-3-cis-5-dodecenoyl-[acyl-carrier protein]  (cytosol)
   Genes: cg0347

67. enoyl-[acyl-carrier-protein] reductase (NADH) (n-C12:1) (EAR121x), EC 1.3.1.9
   H+ + NADH + trans-3-cis-5-dodecenoyl-[acyl-carrier protein] => cis-dodec-5-enoyl-[acyl-carrier protein] (n-C12:1) + NAD+  (cytosol)
   Genes: cg0825

68. 3-oxoacyl-[acyl-carrier-protein] synthase (n-C14:1) (3OAS141), EC 2.3.1.41
   cis-dodec-5-enoyl-[acyl-carrier protein] (n-C12:1) + H+ + Malonyl-[acyl-carrier protein] => 3-oxo-cis-myristol-7-eoyl-[acyl-carrier protein] + acyl carrier protein + CO2  (cytosol)
   Genes: acpS or cg2969 or cg3179

69. 3-oxoacyl-[acyl-carrier-protein] reductase (n-C14:1) (3OAR141), EC 1.1.1.100
   3-oxo-cis-myristol-7-eoyl-[acyl-carrier protein] + H+ + NADPH => (R)-3-hydroxy-cis-myristol-7-eoyl-[acyl-carrier protein] + NADP+  (cytosol)
   Genes: cg0344 and cg0852

70. 3-hydroxyacyl-[acyl-carrier-protein] dehydratase (n-C14:1) (3HAD141), EC 2.3.1.85
   (R)-3-hydroxy-cis-myristol-7-eoyl-[acyl-carrier protein] => H2O + trans-3-cis-7-myristoleoyl-[acyl-carrier protein]  (cytosol)
   Genes: cg0347

71. enoyl-[acyl-carrier-protein] reductase (NADH) (n-C14:1) (EAR141x), EC 1.3.1.9
   H+ + NADH + trans-3-cis-7-myristoleoyl-[acyl-carrier protein] => NAD+ + cis-tetradec-7-enoyl-[acyl-carrier protein] (n-C14:1)  (cytosol)
   Genes: cg0825

72. enoyl-[acyl-carrier-protein] reductase (NADPH) (n-C14:1) (EAR141y), EC 1.3.1.10
   H+ + NADPH + trans-3-cis-7-myristoleoyl-[acyl-carrier protein] => NADP+ + cis-tetradec-7-enoyl-[acyl-carrier protein] (n-C14:1)  (cytosol)
   Genes: cg0825

73. enoyl-[acyl-carrier-protein] reductase (NADPH) (n-C12:1) (EAR121y), EC 1.3.1.10
   H+ + NADPH + trans-3-cis-5-dodecenoyl-[acyl-carrier protein] => cis-dodec-5-enoyl-[acyl-carrier protein] (n-C12:1) + NADP+  (cytosol)
   Genes: cg0825

74. enoyl-[acyl-carrier-protein] reductase (NADPH) (n-C8:0) (EAR80y), EC 1.3.1.10
   H+ + NADPH + trans-Oct-2-enoyl-[acyl-carrier protein] => NADP+ + Octanoyl-ACP (n-C8:0ACP)  (cytosol)
   Genes: cg0825

75. enoyl-[acyl-carrier-protein] reductase (NADPH) (n-C6:0) (EAR60y), EC 1.3.1.10
   H+ + NADPH + trans-Hex-2-enoyl-[acyl-carrier protein] => Hexanoyl-ACP (n-C6:0ACP) + NADP+  (cytosol)
   Genes: cg0825

76. enoyl-[acyl-carrier-protein] reductase (NADPH) (n-C4:0) (EAR40y), EC 1.3.1.10
   But-2-enoyl-[acyl-carrier protein] + H+ + NADPH => Butyryl-ACP (n-C4:0ACP) + NADP+  (cytosol)
   Genes: cg0825

77. D-alanine-D-alanine ligase (reversible) (ALAALAr), EC 6.3.2.4
   2 D-Alanine + ATP <=> ADP + D-Alanyl-D-alanine + H+ + Phosphate  (cytosol)
   Genes: CGL_RS06575

78. UDP-N-acetylmuramoyl-L-alanyl-D-glutamyl-meso-2,6-diaminopimeloyl-D-alanyl-D-alanine synthetase (UGMDDS), EC 6.3.2.10
   D-Alanyl-D-alanine + ATP + UDP-N-acetylmuramoyl-L-alanyl-D-gamma-glutamyl-meso-2,6-diaminopimelate => ADP + H+ + Phosphate + UDP-N-acetylmuramoyl-L-alanyl-D-glutamyl-meso-2,6-diaminopimeloyl-D-alanyl-D-alanine  (cytosol)
   Genes: cg2373

79. phospho-N-acetylmuramoyl-pentapeptide-transferase (meso-2,6-diaminopimelate) (PAPPT3), EC 2.7.8.13
   Undecaprenyl phosphate + UDP-N-acetylmuramoyl-L-alanyl-D-glutamyl-meso-2,6-diaminopimeloyl-D-alanyl-D-alanine <=> Undecaprenyl-diphospho-N-acetylmuramoyl-L-alanyl-D-glutamyl-meso-2,6-diaminopimeloyl-D-alanyl-D-alanine + UMP  (cytosol)
   Genes: mraY

80. UDP-N-acetylglucosamine-N-acetylmuramyl-(pentapeptide)pyrophosphoryl-undecaprenol N-acetylglucosamine transferase (UAGPT3), EC 2.4.1.227
   UDP-N-acetyl-D-glucosamine + Undecaprenyl-diphospho-N-acetylmuramoyl-L-alanyl-D-glutamyl-meso-2,6-diaminopimeloyl-D-alanyl-D-alanine => H+ + Undecaprenyl-diphospho-N-acetylmuramoyl-(N-acetylglucosamine)-L-ala-D-glu-meso-2,6-diaminopimeloyl-D-ala-D-ala + UDP  (cytosol)
   Genes: cg2369

81. fatty-acid-CoA ligase (decanoate transport via vectoral Co-A coupling) (FACOAL100t2pp), EC 6.2.1.3
   ATP [cytosol] + CoA [cytosol] + Decanoate (n-C10:0) [extracellular space] + H+ [extracellular space] => AMP [cytosol] + Decanoyl-CoA (n-C10:0CoA) [cytosol] + H+ [cytosol] + Diphosphate [cytosol]
   Genes: (cg0480 and cg2521) or 0341

82. fatty-acid-CoA ligase (dodecanoate transport via vectoral Co-A coupling) (FACOAL120t2pp), EC 6.2.1.3
   ATP [cytosol] + CoA [cytosol] + Dodecanoate (n-C12:0) [extracellular space] + H+ [extracellular space] => AMP [cytosol] + Dodecanoyl-CoA (n-C12:0CoA) [cytosol] + H+ [cytosol] + Diphosphate [cytosol]
   Genes: (cg0480 and cg2521) or 0341

83. fatty-acid-CoA ligase (tetradecanoate transport via vectoral Co-A coupling) (FACOAL140t2pp), EC 6.2.1.3
   ATP [cytosol] + CoA [cytosol] + H+ [extracellular space] + tetradecanoate (n-C14:0) [extracellular space] => AMP [cytosol] + H+ [cytosol] + Diphosphate [cytosol] + Tetradecanoyl-CoA (n-C14:0CoA) [cytosol]
   Genes: (cg0480 and cg2521) or 0341

84. fatty-acid-CoA ligase (tetradecenoate transport via vectoral Co-A coupling) (FACOAL141t2pp), EC 6.2.1.3
   ATP [cytosol] + CoA [cytosol] + H+ [extracellular space] + tetradecenoate (n-C14:1) [extracellular space] => AMP [cytosol] + H+ [cytosol] + Diphosphate [cytosol] + Tetradecenoyl-CoA (n-C14:1CoA) [cytosol]
   Genes: (cg0480 and cg2521) or 0341

85. fatty-acid-CoA ligase (hexadecanoate transport via vectoral Co-A coupling) (FACOAL160t2pp), EC 6.2.1.3
   ATP [cytosol] + CoA [cytosol] + H+ [extracellular space] + Hexadecanoate (n-C16:0) [extracellular space] => AMP [cytosol] + H+ [cytosol] + Palmitoyl-CoA (n-C16:0CoA) [cytosol] + Diphosphate [cytosol]
   Genes: (cg0480 and cg2521) or 0341

86. fatty-acid-CoA ligase (hexadecenoate transport via vectoral Co-A coupling) (FACOAL161t2pp), EC 6.2.1.3
   ATP [cytosol] + CoA [cytosol] + H+ [extracellular space] + Hexadecenoate (n-C16:1) [extracellular space] => AMP [cytosol] + H+ [cytosol] + Hexadecenoyl-CoA (n-C16:1CoA) [cytosol] + Diphosphate [cytosol]
   Genes: (cg0480 and cg2521) or 0341

87. fatty-acid-CoA ligase (octadecanoate transport via vectoral Co-A coupling) (FACOAL180t2pp), EC 6.2.1.3
   ATP [cytosol] + CoA [cytosol] + H+ [extracellular space] + octadecanoate (n-C18:0) [extracellular space] => AMP [cytosol] + H+ [cytosol] + Diphosphate [cytosol] + Stearoyl-CoA (n-C18:0CoA) [cytosol]
   Genes: (cg0480 and cg2521) or 0341

88. fatty-acid-CoA ligase (octadecenoate transport via vectoral Co-A coupling) (FACOAL181t2pp), EC 6.2.1.3
   ATP [cytosol] + CoA [cytosol] + H+ [extracellular space] + octadecenoate (n-C18:1) [extracellular space] => AMP [cytosol] + H+ [cytosol] + Octadecenoyl-CoA (n-C18:1CoA) [cytosol] + Diphosphate [cytosol]
   Genes: (cg0480 and cg2521) or 0341

89. fatty-acid-CoA ligase (hexanoate transport via vectoral Co-A coupling) (FACOAL60t2pp), EC 6.2.1.3
   ATP [cytosol] + CoA [cytosol] + H+ [extracellular space] + Hexanoate (n-C6:0) [extracellular space] => AMP [cytosol] + H+ [cytosol] + Hexanoyl-CoA (n-C6:0CoA) [cytosol] + Diphosphate [cytosol]
   Genes: (cg0480 and cg2521) or 0341

90. fatty-acid-CoA ligase (octanoate transport via vectoral Co-A coupling) (FACOAL80t2pp), EC 6.2.1.3
   ATP [cytosol] + CoA [cytosol] + H+ [extracellular space] + octanoate (n-C8:0) [extracellular space] => AMP [cytosol] + H+ [cytosol] + Octanoyl-CoA (n-C8:0CoA) [cytosol] + Diphosphate [cytosol]
   Genes: (cg0480 and cg2521) or 0341

91. glucosamine-1-phosphate N-acetyltransferase (G1PACT), EC 2.3.1.157
   Acetyl-CoA + D-Glucosamine 1-phosphate => N-Acetyl-D-glucosamine 1-phosphate + CoA + H+  (cytosol)
   Genes: glmU

92. UDP-N-acetylglucosamine diphosphorylase (UAGDP), EC 2.3.1.157
   N-Acetyl-D-glucosamine 1-phosphate + H+ + UTP => Diphosphate + UDP-N-acetyl-D-glucosamine  (cytosol)
   Genes: glmU

93. UDP-N-acetylglucosamine 1-carboxyvinyltransferase (UAGCVT), EC 2.5.1.7
   Phosphoenolpyruvate + UDP-N-acetyl-D-glucosamine => Phosphate + UDP-N-acetyl-3-O-(1-carboxyvinyl)-D-glucosamine  (cytosol)
   Genes: Cgl0352 or Cgl2558

94. glutamine-fructose-6-phosphate transaminase (GF6PTA), EC 2.6.1.16
   D-Fructose 6-phosphate + L-Glutamine => D-Glucosamine 6-phosphate + L-Glutamate  (cytosol)
   Genes: glmS

95. phosphoglucosamine mutase (PGAMT), EC 5.4.2.10
   D-Glucosamine 1-phosphate <=> D-Glucosamine 6-phosphate  (cytosol)
   Genes: glmM

96. glutamate racemase (GLUR), EC 5.1.1.3
   D-Glutamate <=> L-Glutamate  (cytosol)
   Genes: cg2762

97. myo-inositol 1-phosphatase (MI1PP), EC 3.1.3.25
   H2O + 1D-myo-Inositol 1-phosphate => myo-Inositol + Phosphate  (cytosol)
   Genes: cg2090 or cg2298

98. UDP-N-acetylmuramoyl-L-alanine synthetase (UAMAS), EC 6.3.2.8
   L-Alanine + ATP + UDP-N-acetylmuramate => ADP + H+ + Phosphate + UDP-N-acetylmuramoyl-L-alanine  (cytosol)
   Genes: cg2368

99. UDP-N-acetylmuramoyl-L-alanyl-D-glutamate synthetase (UAMAGS), EC 6.3.2.9
   ATP + D-Glutamate + UDP-N-acetylmuramoyl-L-alanine => ADP + H+ + Phosphate + UDP-N-acetylmuramoyl-L-alanyl-D-glutamate  (cytosol)
   Genes: cg2371

100. UDP-N-acetylmuramoyl-L-alanyl-D-glutamyl-meso-2,6-diaminopimelate synthetase (UAAGDS), EC 6.3.2.13
   meso-2,6-Diaminoheptanedioate + ATP + UDP-N-acetylmuramoyl-L-alanyl-D-glutamate => ADP + H+ + Phosphate + UDP-N-acetylmuramoyl-L-alanyl-D-gamma-glutamyl-meso-2,6-diaminopimelate  (cytosol)
   Genes: cg2374

101. undecaprenyl-diphosphatase (UDCPDP), EC 3.6.1.27
   H2O + Undecaprenyl diphosphate => H+ + Phosphate + Undecaprenyl phosphate  (cytosol)
   Genes: CGL_RS07590

102. UDPgalactopyranose mutase (UDPGALM), EC 5.4.99.9
   UDPgalactose => UDP-D-galacto-1,4-furanose  (cytosol)
   Genes: cg3196

103. glucose-1-phosphate thymidylyltransferase (G1PTT), EC 2.7.7.24
   dTTP + D-Glucose 1-phosphate + H+ <=> dTDPglucose + Diphosphate  (cytosol)
   Genes: Cgl0332

104. dTDPglucose 4,6-dehydratase (TDPGDH), EC 4.2.1.46
   dTDPglucose => dTDP-4-dehydro-6-deoxy-D-glucose + H2O  (cytosol)
   Genes: Cgl0323 or Cgl0334 or Cgl0347

105. UTP-glucose-1-phosphate uridylyltransferase (irreversible) (GALUi), EC 2.7.7.9
   D-Glucose 1-phosphate + H+ + UTP <=> Diphosphate + UDPglucose  (cytosol)
   Genes: cg0442 or cg1004

106. UDPglucose 6-dehydrogenase (UDPGD), EC 1.1.1.22
   H2O + 2 NAD+ + UDPglucose => 3 H+ + 2 NADH + UDP-D-glucuronate  (cytosol)
   Genes: cg0435 or cg3154